Biosynthesis of cofactors - Pseudescherichia vulneris (part 2 of 2)
KEGG pathway pvj01240
Organism: Pseudescherichia vulneris (Prokaryotes > Bacteria > Enterobacteria > Pseudescherichia)
The steps and any description are KEGG's general ones. This genome's genes are matched to them by orthology.
Only part of this genome's gene assignments is listed here.

NAD biosynthesis, aspartate => quinolinate => NAD (module M00115, complete in this genome):
(3) Quinolinate => Nicotinate D-ribonucleotide. Nicotinate D-ribonucleotide + Diphosphate + CO2 <=> Quinolinate + 5-Phospho-alpha-D-ribose 1-diphosphate (R03348, EC 2.4.2.19). Catalysed by nicotinate-nucleotide pyrophosphorylase (carboxylating): nadC (LMA04_08525).
(4) Nicotinate D-ribonucleotide => Deamino-NAD+. ATP + Nicotinate D-ribonucleotide <=> Diphosphate + Deamino-NAD+ (R03005, EC 2.7.7.18). Catalysed by nicotinate-nucleotide adenylyltransferase: nadD (LMA04_06395).
(5) Deamino-NAD+ => NAD+. ATP + Deamino-NAD+ + Ammonia <=> AMP + Diphosphate + NAD+ (R00189, EC 6.3.1.5). Catalysed by NAD+ synthase: nadE (LMA04_03725).

Pantothenate biosynthesis, valine/L-aspartate => pantothenate (module M00119, complete in this genome):
(1) L-Valine <=> 3-Methyl-2-oxobutanoic acid. L-Valine + 2-Oxoglutarate <=> 3-Methyl-2-oxobutanoic acid + L-Glutamate (R01214, EC 2.6.1.42). Catalysed by branched-chain amino acid aminotransferase: LMA04_13085.
(2) 3-Methyl-2-oxobutanoic acid => 2-Dehydropantoate. 5,10-Methylenetetrahydrofolate + 3-Methyl-2-oxobutanoic acid + H2O <=> Tetrahydrofolate + 2-Dehydropantoate (R01226, EC 2.1.2.11). Catalysed by 3-methyl-2-oxobutanoate hydroxymethyltransferase: panB (LMA04_08380).
(3) 2-Dehydropantoate => (R)-Pantoate. (R)-Pantoate + NADP+ <=> 2-Dehydropantoate + NADPH + H+ (R02472, EC 1.1.1.169). Catalysed by 2-dehydropantoate 2-reductase: panE (LMA04_07545).
(4) New starting compound: L-Aspartate => beta-Alanine. L-Aspartate <=> beta-Alanine + CO2 (R00489, EC 4.1.1.11). Catalysed by aspartate 1-decarboxylase: panD (LMA04_08390).
(5) (R)-Pantoate + beta-Alanine => Pantothenate. ATP + (R)-Pantoate + beta-Alanine <=> AMP + Diphosphate + Pantothenate (R02473, EC 6.3.2.1). Catalysed by pantoate--beta-alanine ligase: panC (LMA04_08385).

Coenzyme A biosynthesis, pantothenate => CoA (module M00120, complete in this genome):
(1) Pantothenate => D-4'-Phosphopantothenate. ATP + Pantothenate <=> ADP + D-4'-Phosphopantothenate (R03018, EC 2.7.1.33). Catalysed by type I pantothenate kinase: coaA (LMA04_13515).
(2) D-4'-Phosphopantothenate => (R)-4'-Phosphopantothenoyl-L-cysteine. CTP + D-4'-Phosphopantothenate + L-Cysteine <=> CMP + Diphosphate + (R)-4'-Phosphopantothenoyl-L-cysteine (R04231, EC 6.3.2.5). Catalysed by phosphopantothenoylcysteine decarboxylase / phosphopantothenate---cysteine ligase: coaBC (LMA04_11970).
(3) (R)-4'-Phosphopantothenoyl-L-cysteine => Pantetheine 4'-phosphate. (R)-4'-Phosphopantothenoyl-L-cysteine <=> Pantetheine 4'-phosphate + CO2 (R03269, EC 4.1.1.36). Catalysed by phosphopantothenoylcysteine decarboxylase / phosphopantothenate---cysteine ligase: coaBC.
(4) Pantetheine 4'-phosphate => Dephospho-CoA. ATP + Pantetheine 4'-phosphate <=> Diphosphate + Dephospho-CoA (R03035, EC 2.7.7.3). Catalysed by pantetheine-phosphate adenylyltransferase: coaD (LMA04_11945).
(5) Dephospho-CoA => CoA. ATP + Dephospho-CoA <=> ADP + CoA (R00130, EC 2.7.1.24). Catalysed by dephospho-CoA kinase: coaE (LMA04_08550).

Biotin biosynthesis, pimeloyl-ACP/CoA => biotin (module M00123, complete in this genome):
(1) Pimeloyl-[acyl-carrier protein] => 8-Amino-7-oxononanoate. Pimeloyl-[acyl-carrier protein] + L-Alanine <=> 8-Amino-7-oxononanoate + Acyl-carrier protein + CO2 (R10124, EC 2.3.1.47). Catalysed by 8-amino-7-oxononanoate synthase: bioF (LMA04_05820).
(2) New starting compound: Pimeloyl-CoA => 8-Amino-7-oxononanoate. Pimeloyl-CoA + L-Alanine <=> 8-Amino-7-oxononanoate + CoA + CO2 (R03210, EC 2.3.1.47). Catalysed by 8-amino-7-oxononanoate synthase: bioF.
(3) 8-Amino-7-oxononanoate => 7,8-Diaminononanoate. S-Adenosyl-L-methionine + 8-Amino-7-oxononanoate <=> S-Adenosyl-4-methylthio-2-oxobutanoate + 7,8-Diaminononanoate (R03231, EC 2.6.1.62). Catalysed by adenosylmethionine---8-amino-7-oxononanoate aminotransferase: bioA (LMA04_05830).
(4) 7,8-Diaminononanoate => Dethiobiotin. ATP + 7,8-Diaminononanoate + CO2 <=> ADP + Orthophosphate + Dethiobiotin (R03182, EC 6.3.3.3). Catalysed by dethiobiotin synthetase: bioD (LMA04_02915), bioD (LMA04_05810).
(5) Dethiobiotin => Biotin. Dethiobiotin + Sulfur donor + 2 S-Adenosyl-L-methionine + 2 e- + 2 H+ <=> Biotin + 2 L-Methionine + 2 5'-Deoxyadenosine (R01078, EC 2.8.1.6). Catalysed by biotin synthase: bioB (LMA04_05825).

Molybdenum cofactor biosynthesis, GTP => molybdenum cofactor (module M00880, complete in this genome):
(1) GTP => (8S)-3',8-Cyclo-7,8-dihydroguanosine 5'-triphosphate. GTP + S-Adenosyl-L-methionine + Reduced acceptor <=> (8S)-3',8-Cyclo-7,8-dihydroguanosine 5'-triphosphate + 5'-Deoxyadenosine + L-Methionine + Acceptor (R09394, EC 4.1.99.22). Catalysed by GTP 3',8-cyclase: moaA (LMA04_05775).
(2) (8S)-3',8-Cyclo-7,8-dihydroguanosine 5'-triphosphate => Precursor Z. (8S)-3',8-Cyclo-7,8-dihydroguanosine 5'-triphosphate + H2O <=> Precursor Z + Diphosphate (R11372, EC 4.6.1.17). Catalysed by cyclic pyranopterin monophosphate synthase: moaC (LMA04_05765).
(3) Precursor Z => Molybdopterin. Precursor Z + 2 Thiocarboxy-[sulfur-carrier protein] <=> Molybdopterin + 2 Sulfur-carrier protein (R09395, EC 2.8.1.12). Catalysed by molybdopterin synthase catalytic subunit: moaE (LMA04_05755).
(4) Molybdopterin => Adenylated molybdopterin. ATP + Molybdopterin <=> Diphosphate + Adenylated molybdopterin (R09726, EC 2.7.7.75). Catalysed by molybdopterin adenylyltransferase: moaB (LMA04_05770); molybdopterin adenylyltransferase: mog (LMA04_15435).
(5) Adenylated molybdopterin => Molybdoenzyme molybdenum cofactor. Adenylated molybdopterin + Molybdate <=> Molybdoenzyme molybdenum cofactor + AMP + H2O (R09735, EC 2.10.1.1). Catalysed by molybdopterin molybdotransferase: moeA (LMA04_05485).

Adenine ribonucleotide biosynthesis, IMP => ADP,ATP (module M00049, complete in this genome):
(1) IMP => N6-(1,2-Dicarboxyethyl)-AMP. GTP + IMP + L-Aspartate <=> GDP + Orthophosphate + N6-(1,2-Dicarboxyethyl)-AMP (R01135, EC 6.3.4.4). Catalysed by adenylosuccinate synthase: LMA04_14570.
(2) N6-(1,2-Dicarboxyethyl)-AMP => AMP. N6-(1,2-Dicarboxyethyl)-AMP <=> Fumarate + AMP (R01083, EC 4.3.2.2). Catalysed by adenylosuccinate lyase: purB (LMA04_03970).
(3) AMP => ADP. ATP + AMP <=> 2 ADP (R00127, EC 2.7.4.3). Catalysed by adenylate kinase: adk (LMA04_07235).
(4) ADP => ATP. ATP + NDP <=> ADP + Nucleoside triphosphate (R00331, EC 2.7.4.6). Catalysed by nucleoside-diphosphate kinase: ndk.

Lipoic acid biosynthesis, plants and bacteria, octanoyl-ACP => dihydrolipoyl-E2/H (module M00881, complete in this genome):
(1) Octanoyl-[acp] => [Lipoyl-carrier protein E2]-N6-octanoyl-L-lysine. Octanoyl-[acp] + Lipoyl-carrier protein E2 <=> [Lipoyl-carrier protein E2]-N6-octanoyl-L-lysine + Acyl-carrier protein (R12427, EC 2.3.1.181). Catalysed by lipoyl(octanoyl) transferase: lipB (LMA04_06435).
(2) [Lipoyl-carrier protein E2]-N6-octanoyl-L-lysine => Enzyme N6-(dihydrolipoyl)lysine. [Lipoyl-carrier protein E2]-N6-octanoyl-L-lysine + [Fe-S] cluster scaffold protein carrying a [4Fe-4S]2+ cluster + 2 S-Adenosyl-L-methionine + 2 Reduced [2Fe-2S] ferredoxin + 8 H+ <=> Enzyme N6-(dihydrolipoyl)lysine + [Fe-S] cluster scaffold protein + 2 Hydrogen sulfide + 4 Fe2+ + 2 L-Methionine + 2 5'-Deoxyadenosine + 2 Oxidized [2Fe-2S] ferredoxin (R12423, EC 2.8.1.8). Catalysed by lipoyl synthase: lipA (LMA04_06445).
(3) From the substrate of step 1: Octanoyl-[acp] => [Glycine cleavage system H]-N6-octanoyl-L-lysine. Octanoyl-[acp] + Glycine cleavage system H <=> [Glycine cleavage system H]-N6-octanoyl-L-lysine + Acyl-carrier protein (R12428, EC 2.3.1.181). Catalysed by lipoyl(octanoyl) transferase: lipB.
(4) [Glycine cleavage system H]-N6-octanoyl-L-lysine => Dihydrolipoylprotein. [Glycine cleavage system H]-N6-octanoyl-L-lysine + [Fe-S] cluster scaffold protein carrying a [4Fe-4S]2+ cluster + 2 S-Adenosyl-L-methionine + 2 Reduced [2Fe-2S] ferredoxin + 8 H+ <=> Dihydrolipoylprotein + [Fe-S] cluster scaffold protein + 2 Hydrogen sulfide + 4 Fe2+ + 2 L-Methionine + 2 5'-Deoxyadenosine + 2 Oxidized [2Fe-2S] ferredoxin (R12424, EC 2.8.1.8). Catalysed by lipoyl synthase: lipA.

Glutathione biosynthesis, glutamate => glutathione (module M00118, complete in this genome):
(1) L-Glutamate => gamma-L-Glutamyl-L-cysteine. ATP + L-Glutamate + L-Cysteine <=> ADP + Orthophosphate + gamma-L-Glutamyl-L-cysteine (R00894, EC 6.3.2.2). Catalysed by glutamate---cysteine ligase: gshA (LMA04_16910).
(2) gamma-L-Glutamyl-L-cysteine => Glutathione. ATP + gamma-L-Glutamyl-L-cysteine + Glycine <=> ADP + Orthophosphate + Glutathione (R00497, EC 6.3.2.3). Catalysed by glutathione synthase: gshB (LMA04_15635).

Menaquinone biosynthesis, chorismate (+ polyprenyl-PP) => menaquinol (module M00116, partly present):
(1) Chorismate <=> Isochorismate. Reaction R01717.
(2) Isochorismate => 2-Succinyl-5-enolpyruvyl-6-hydroxy-3-cyclohexene-1-carboxylate. Isochorismate + 2-Oxoglutarate <=> 2-Succinyl-5-enolpyruvyl-6-hydroxy-3-cyclohexene-1-carboxylate + CO2 (R08165, EC 2.2.1.9). Catalysed by 2-succinyl-5-enolpyruvyl-6-hydroxy-3-cyclohexene-1-carboxylate synthase: menD (LMA04_19080).
(3) 2-Succinyl-5-enolpyruvyl-6-hydroxy-3-cyclohexene-1-carboxylate => (1R,6R)-6-Hydroxy-2-succinylcyclohexa-2,4-diene-1-carboxylate. 2-Succinyl-5-enolpyruvyl-6-hydroxy-3-cyclohexene-1-carboxylate <=> (1R,6R)-6-Hydroxy-2-succinylcyclohexa-2,4-diene-1-carboxylate + Pyruvate (R08166, EC 4.2.99.20). Catalysed by 2-succinyl-6-hydroxy-2,4-cyclohexadiene-1-carboxylate synthase: menH (LMA04_19085).
(4) (1R,6R)-6-Hydroxy-2-succinylcyclohexa-2,4-diene-1-carboxylate => 2-Succinylbenzoate. 2-Succinylbenzoate + H2O <=> (1R,6R)-6-Hydroxy-2-succinylcyclohexa-2,4-diene-1-carboxylate (R04031, EC 4.2.1.113). Catalysed by o-succinylbenzoate synthase: menC (LMA04_19095).
(5) 2-Succinylbenzoate => 2-Succinylbenzoyl-CoA. ATP + 2-Succinylbenzoate + CoA <=> AMP + Diphosphate + 2-Succinylbenzoyl-CoA (R04030, EC 6.2.1.26). Catalysed by o-succinylbenzoate---CoA ligase: menE (LMA04_19100).
(6) 2-Succinylbenzoyl-CoA => 1,4-Dihydroxy-2-naphthoyl-CoA. 2-Succinylbenzoyl-CoA <=> 1,4-Dihydroxy-2-naphthoyl-CoA + H2O (R07263, EC 4.1.3.36). Catalysed by naphthoate synthase: menB (LMA04_19090).
(7) 1,4-Dihydroxy-2-naphthoyl-CoA => 1,4-Dihydroxy-2-naphthoate. 1,4-Dihydroxy-2-naphthoyl-CoA + H2O <=> 1,4-Dihydroxy-2-naphthoate + CoA (R07262, EC 3.1.2.28). Catalysed by 1,4-dihydroxy-2-naphthoyl-CoA hydrolase: menI (LMA04_03540).
(8) 1,4-Dihydroxy-2-naphthoate + all-trans-Polyprenyl diphosphate => Demethylmenaquinol. all-trans-Polyprenyl diphosphate + 1,4-Dihydroxy-2-naphthoate <=> Demethylmenaquinol + Diphosphate + CO2 (R10757, EC 2.5.1.74). Catalysed by 1,4-dihydroxy-2-naphthoate polyprenyltransferase: menA (LMA04_12900).
(9) Demethylmenaquinol => Menaquinol. Demethylmenaquinol + S-Adenosyl-L-methionine <=> Menaquinol + S-Adenosyl-L-homocysteine (R09736, EC 2.1.1.163). Catalysed by demethylmenaquinone methyltransferase / 2-methoxy-6-polyprenyl-1,4-benzoquinol methylase: ubiE.

Ubiquinone biosynthesis, O2-independent, prokaryotes, chorismate (+ polyprenyl-PP) => ubiquinol (module M00989, partly present):
(1) Chorismate <=> 4-Hydroxybenzoate. Reaction R01302 (ubiC), as in step 1 of module M00117.
(2) 4-Hydroxybenzoate + all-trans-Polyprenyl diphosphate => 4-Hydroxy-3-polyprenylbenzoate. Reaction R05000 (ubiA), as in step 2 of module M00117.
(3) 4-Hydroxy-3-polyprenylbenzoate => 2-Polyprenylphenol. Reaction R04985 (ubiD, LMA04_18880), as in step 3 of module M00117.
(4) 2-Polyprenylphenol => 2-Polyprenyl-6-hydroxyphenol. 2-Polyprenylphenol + Prephenate + Acceptor <=> 2-Polyprenyl-6-hydroxyphenol + Phenylpyruvate + CO2 + Reduced acceptor (R13439, EC 1.97.1.15). Catalysed by 2-(all-trans-polyprenyl)phenol 6-hydroxylase (prephenate) UbiU: LMA04_09815; 2-(all-trans-polyprenyl)phenol 6-hydroxylase (prephenate) UbiV: LMA04_09820.
(5) 2-Polyprenyl-6-hydroxyphenol => 2-Polyprenyl-6-methoxyphenol. Reaction R08769 (ubiG), as in step 5 of module M00117.
(6) 2-Polyprenyl-6-methoxyphenol => 2-Methoxy-6-all-trans-polyprenyl-1,4-benzoquinol. 2-Polyprenyl-6-methoxyphenol + Prephenate + Acceptor <=> 2-Methoxy-6-all-trans-polyprenyl-1,4-benzoquinol + Phenylpyruvate + CO2 + Reduced acceptor (R13440, EC 1.97.1.15). Catalysed by 2-(all-trans-polyprenyl)phenol 6-hydroxylase (prephenate) UbiU: LMA04_09815; 2-(all-trans-polyprenyl)phenol 6-hydroxylase (prephenate) UbiV: LMA04_09820.
(7) 2-Methoxy-6-all-trans-polyprenyl-1,4-benzoquinol => 5-Methoxy-2-methyl-3-(all-trans-polyprenyl)benzene-1,4-diol. Reaction R09737 (ubiE), as in step 7 of module M00117.
(8) 5-Methoxy-2-methyl-3-(all-trans-polyprenyl)benzene-1,4-diol => 3-Demethylubiquinol. 5-Methoxy-2-methyl-3-(all-trans-polyprenyl)benzene-1,4-diol + Prephenate + Acceptor <=> 3-Demethylubiquinol + Phenylpyruvate + CO2 + Reduced acceptor (R13441, EC 1.97.1.15). Catalysed by 2-(all-trans-polyprenyl)phenol 6-hydroxylase (prephenate) UbiU: LMA04_09815; 2-(all-trans-polyprenyl)phenol 6-hydroxylase (prephenate) UbiV: LMA04_09820.
(9) 3-Demethylubiquinol => Ubiquinol. Reaction R12657 (ubiG), as in step 9 of module M00117.

C1-unit interconversion, prokaryotes (module M00140, partly present):
(1) Tetrahydrofolate => 5,10-Methylenetetrahydrofolate. 5,10-Methylenetetrahydrofolate + Glycine + H2O <=> Tetrahydrofolate + L-Serine (R00945, EC 2.1.2.1). Catalysed by glycine hydroxymethyltransferase: LMA04_17485.
(2) 5,10-Methylenetetrahydrofolate <=> 5,10-Methenyltetrahydrofolate. 5,10-Methylenetetrahydrofolate + NADP+ <=> 5,10-Methenyltetrahydrofolate + NADPH (R01220, EC 1.5.1.5). Catalysed by methylenetetrahydrofolate dehydrogenase (NADP+) / methenyltetrahydrofolate cyclohydrolase: folD (LMA04_07025).
(3) 5,10-Methenyltetrahydrofolate <=> 10-Formyltetrahydrofolate. 5,10-Methenyltetrahydrofolate + H2O <=> 10-Formyltetrahydrofolate + H+ (R01655, EC 3.5.4.9). Catalysed by methylenetetrahydrofolate dehydrogenase (NADP+) / methenyltetrahydrofolate cyclohydrolase: folD.
(4) 10-Formyltetrahydrofolate => Tetrahydrofolate. Reaction R00943.

Further reactions:
* Hydrogenobyrinate a,c diamide => Cob(II)yrinate a,c diamide. Hydrogenobyrinate a,c diamide + Cobalt ion + ATP + H2O <=> Cob(II)yrinate a,c diamide + Orthophosphate + ADP + H+ (R05227, EC 6.6.1.2). Catalysed by cobaltochelatase CobS: LMA04_22525.
* Cob(II)yrinate a,c diamide => Adenosyl cobyrinate a,c diamide. 2 ATP + 2 Cob(II)yrinate a,c diamide + [Reduced NADPH---hemoprotein reductase] <=> 2 Triphosphate + 2 Adenosyl cobyrinate a,c diamide + [Oxidized NADPH---hemoprotein reductase] (R12184, EC 2.5.1.17). Catalysed by cob(I)alamin adenosyltransferase: cobO (LMA04_01245).
* Coproporphyrin III => Fe-coproporphyrin III. Fe-coproporphyrin III + 2 H+ <=> Coproporphyrin III + Fe2+ (R11329, EC 4.99.1.9). Catalysed by protoporphyrin/coproporphyrin ferrochelatase: hemH.
* D-Fructose 6-phosphate => D-Mannose 6-phosphate. D-Mannose 6-phosphate <=> D-Fructose 6-phosphate (R00772, EC 5.3.1.8). Catalysed by mannose-6-phosphate isomerase: manA (LMA04_03060).
* D-Glucose 1-phosphate => UDP-glucose. UTP + D-Glucose 1-phosphate <=> Diphosphate + UDP-glucose (R00289, EC 2.7.7.9). Catalysed by UTP--glucose-1-phosphate uridylyltransferase: galU (LMA04_01105), galF (LMA04_19840).
* UDP-glucose => UDP-glucuronate. UDP-glucose + H2O + 2 NAD+ <=> UDP-glucuronate + 2 NADH + 2 H+ (R00286, EC 1.1.1.22). Catalysed by UDPglucose 6-dehydrogenase: ugd (LMA04_19900).
* 8-Amino-7-(carboxyamino)nonanoate => Dethiobiotin. 8-Amino-7-(carboxyamino)nonanoate + ATP <=> Dethiobiotin + ADP + Orthophosphate (R12934, EC 6.3.3.3). Catalysed by dethiobiotin synthetase: bioD.
* Chorismate => 4-Amino-4-deoxychorismate. Chorismate + L-Glutamine <=> 4-Amino-4-deoxychorismate + L-Glutamate (R01716, EC 2.6.1.85). Catalysed by para-aminobenzoate synthetase component II: pabA (LMA04_10840); para-aminobenzoate synthetase component I: pabB (LMA04_00365).
* 4-Amino-4-deoxychorismate => 4-Aminobenzoate. 4-Amino-4-deoxychorismate <=> 4-Aminobenzoate + Pyruvate (R05553, EC 4.1.3.38). Catalysed by 4-amino-4-deoxychorismate lyase: pabC (LMA04_04215).
* Phylloquinone => Phylloquinol. Phylloquinone + NADH + H+ <=> Phylloquinol + NAD+ (R03816, EC 1.6.5.2). Catalysed by NAD(P)H dehydrogenase (quinone): wrbA (LMA04_04615); NAD(P)H dehydrogenase (quinone): LMA04_14775.
* Heme => Heme O. Heme + H2O + trans,trans-Farnesyl diphosphate <=> Heme O + Diphosphate (R07411, EC 2.5.1.141). Catalysed by heme o synthase: cyoE (LMA04_07530).
* GTP => 7,8-Dihydroneopterin 3'-triphosphate. GTP + H2O <=> 7,8-Dihydroneopterin 3'-triphosphate + Formate (R00424, EC 3.5.4.16). Catalysed by GTP cyclohydrolase IA: folE.
* 7,8-Dihydroneopterin 3'-triphosphate => 6-Pyruvoyltetrahydropterin. 7,8-Dihydroneopterin 3'-triphosphate <=> 6-Pyruvoyltetrahydropterin + Triphosphate (R04286, EC 4.2.3.12). Catalysed by 6-pyruvoyltetrahydropterin/6-carboxytetrahydropterin synthase: queD (LMA04_15075), queD (LMA04_16490).
* 4-Methyl-5-(2-phosphooxyethyl)thiazole + 4-Amino-5-hydroxymethyl-2-methylpyrimidine diphosphate => Thiamin monophosphate. 4-Amino-5-hydroxymethyl-2-methylpyrimidine diphosphate + 4-Methyl-5-(2-phosphooxyethyl)thiazole <=> Diphosphate + Thiamin monophosphate (R03223, EC 2.5.1.3). Catalysed by thiamine-phosphate pyrophosphorylase: thiE.
* Menaquinone => Menaquinol. Menaquinone + H+ + NADH <=> Menaquinol + NAD+ (R02964, EC 1.6.5.2). Catalysed by NAD(P)H dehydrogenase (quinone): wrbA; NAD(P)H dehydrogenase (quinone): LMA04_14775.
* NAD+ => NADP+. ATP + NAD+ <=> ADP + NADP+ (R00104, EC 2.7.1.23). Catalysed by NAD+ kinase: nadK (LMA04_17160).
* 6-Hydroxymethyl-7,8-dihydropterin diphosphate => N-[(7,8-Dihydropterin-6-yl)methyl]-4-(beta-D-ribofuranosyl)aniline 5'-phosphate. 6-Hydroxymethyl-7,8-dihydropterin diphosphate + 4-(beta-D-Ribofuranosyl)aniline 5'-phosphate <=> N-[(7,8-Dihydropterin-6-yl)methyl]-4-(beta-D-ribofuranosyl)aniline 5'-phosphate + Diphosphate (R10339, EC 2.5.1.105). Catalysed by 7,8-dihydropterin-6-yl-methyl-4-(beta-D-ribofuranosyl)aminobenzene 5'-phosphate synthase: LMA04_15095.
* Dihydrofolate <=> Folate. Dihydrofolate + NAD+ <=> Folate + NADH + H+ (R02235, EC 1.5.1.3). Catalysed by dihydrofolate reductase: folA.
* Folate => Tetrahydrofolate. Tetrahydrofolate + 2 NAD+ <=> Folate + 2 NADH + 2 H+ (R00937, EC 1.5.1.3). Catalysed by dihydrofolate reductase: folA.
* Tetrahydrofolate <=> THF-L-glutamate. ATP + Tetrahydrofolate + L-Glutamate <=> ADP + Orthophosphate + THF-L-glutamate (R00942, EC 6.3.2.17). Catalysed by dihydrofolate synthase / folylpolyglutamate synthase: folC.
* Folate => Tetrahydrofolate. Tetrahydrofolate + 2 NADP+ <=> Folate + 2 NADPH + 2 H+ (R00940, EC 1.5.1.3). Catalysed by dihydrofolate reductase: folA.
* Dihydrofolate <=> Folate. Dihydrofolate + NADP+ <=> Folate + NADPH + H+ (R02236, EC 1.5.1.3). Catalysed by dihydrofolate reductase: folA.
* 4-Amino-5-hydroxymethyl-2-methylpyrimidine => 4-Amino-2-methyl-5-(phosphooxymethyl)pyrimidine. ATP + 4-Amino-5-hydroxymethyl-2-methylpyrimidine <=> ADP + 4-Amino-2-methyl-5-(phosphooxymethyl)pyrimidine (R03471, EC 2.7.1.49). Catalysed by hydroxymethylpyrimidine/phosphomethylpyrimidine kinase: thiD.
* 5-(2-Hydroxyethyl)-4-methylthiazole => 4-Methyl-5-(2-phosphooxyethyl)thiazole. ATP + 5-(2-Hydroxyethyl)-4-methylthiazole <=> ADP + 4-Methyl-5-(2-phosphooxyethyl)thiazole (R04448, EC 2.7.1.50). Catalysed by hydroxyethylthiazole kinase: thiM (LMA04_19615).
* Enzyme N6-(dihydrolipoyl)lysine <=> Enzyme N6-(lipoyl)lysine. Enzyme N6-(dihydrolipoyl)lysine + NAD+ <=> Enzyme N6-(lipoyl)lysine + NADH + H+ (R07618, EC 1.8.1.4). Catalysed by dihydrolipoyl dehydrogenase: lpdA (LMA04_08480).
* Pyridoxal <=> Pyridoxal phosphate. ATP + Pyridoxal <=> ADP + Pyridoxal phosphate (R00174, EC 2.7.1.35). Catalysed by pyridoxine kinase: pdxY (LMA04_03160), pdxK (LMA04_18230).
* L-Methionine => S-Adenosyl-L-methionine. Orthophosphate + Diphosphate + S-Adenosyl-L-methionine <=> ATP + L-Methionine + H2O (R00177, EC 2.5.1.6). Catalysed by S-adenosylmethionine synthetase: metK (LMA04_15675).
* Nicotinamide => Nicotinate. Nicotinamide + H2O <=> Nicotinate + Ammonia (R01268, EC 3.5.1.19). Catalysed by nicotinamidase/pyrazinamidase: pncA (LMA04_03810).
* Nicotinate => Nicotinate D-ribonucleotide. Nicotinate D-ribonucleotide + Diphosphate + ADP + Orthophosphate <=> Nicotinate + 5-Phospho-alpha-D-ribose 1-diphosphate + ATP + H2O + H+ (R01724, EC 6.3.4.21). Catalysed by nicotinate phosphoribosyltransferase: pncB (LMA04_04985).
* Cob(I)alamin => Cobamide coenzyme. ATP + Cob(I)alamin <=> Triphosphate + Cobamide coenzyme (R01492, EC 2.5.1.17). Catalysed by cob(I)alamin adenosyltransferase: cobO.
* Pyridoxine <=> Pyridoxine phosphate. ATP + Pyridoxine <=> ADP + Pyridoxine phosphate (R01909, EC 2.7.1.35). Catalysed by pyridoxine kinase: pdxY, pdxK.
* L-Cysteine => [Enzyme]-S-sulfanylcysteine. [Enzyme]-cysteine + L-Cysteine <=> [Enzyme]-S-sulfanylcysteine + L-Alanine (R07460, EC 2.8.1.7). Catalysed by cysteine desulfurase: iscS (LMA04_17565).
* Octanoic acid => [Lipoyl-carrier protein E2]-N6-octanoyl-L-lysine. ATP + Octanoic acid + Lipoyl-carrier protein E2 <=> [Lipoyl-carrier protein E2]-N6-octanoyl-L-lysine + AMP + Diphosphate (R12429, EC 6.3.1.20). Catalysed by lipoate---protein ligase: lplA (LMA04_13940).
* 7,8-Dihydrobiopterin => Tetrahydrobiopterin. Tetrahydrobiopterin + NADP+ <=> 7,8-Dihydrobiopterin + NADPH + H+ (R11765, EC 1.5.1.3). Catalysed by dihydrofolate reductase: folA.
* THF-polyglutamate <=> THF-polyglutamate. ATP + THF-polyglutamate(n) + L-Glutamate <=> ADP + Orthophosphate + THF-polyglutamate(n+1) (R04241, EC 6.3.2.17). Catalysed by dihydrofolate synthase / folylpolyglutamate synthase: folC.

Modules complete in this genome:
* Riboflavin biosynthesis, plants and bacteria, GTP => riboflavin/FMN/FAD (M00125)
* Tetrahydrofolate biosynthesis, GTP => THF (M00126)
* Thiamine biosynthesis, prokaryotes, AIR (+ DXP/tyrosine) => TMP/TPP (M00127)
* Adenine ribonucleotide biosynthesis, IMP => ADP,ATP (M00049)
* De novo pyrimidine biosynthesis, glutamine (+ PRPP) => UMP (M00051)
* Pyrimidine ribonucleotide biosynthesis, UMP => UDP/UTP,CDP/CTP (M00052)
* NAD biosynthesis, aspartate => quinolinate => NAD (M00115)
* Ubiquinone biosynthesis, prokaryotes, chorismate (+ polyprenyl-PP) => ubiquinol (M00117)
* Glutathione biosynthesis, glutamate => glutathione (M00118)
* Pantothenate biosynthesis, valine/L-aspartate => pantothenate (M00119)
* Coenzyme A biosynthesis, pantothenate => CoA (M00120)
* Heme biosynthesis, plants and bacteria, glutamate => heme (M00121)
* Biotin biosynthesis, pimeloyl-ACP/CoA => biotin (M00123)
* Pyridoxal phosphate biosynthesis, erythrose-4P => pyridoxal-P (M00124)
* Pimeloyl-ACP biosynthesis, BioC-BioH pathway, malonyl-ACP => pimeloyl-ACP (M00572)
* Siroheme biosynthesis, glutamyl-tRNA => siroheme (M00846)
* Lipoic acid biosynthesis, plants and bacteria, octanoyl-ACP => dihydrolipoyl-E2/H (M00881)
* Molybdenum cofactor biosynthesis, GTP => molybdenum cofactor (M00880)
